# Cardiolipin Biosynthesis CL(20:2(11Z,14Z)/18:4(6Z,9Z,12Z,15Z)/20:3(11Z,14Z,17Z)/20:2(11Z,14Z)) (SMP0244001)

Organism: Homo sapiens
Category: Metabolite Pathway / Metabolic

## Summary
Cardiolipin (CL) is an important component of the inner mitochondrial membrane where it constitutes about 20% of the total lipid composition. It is essential for the optimal function of numerous enzymes that are involved in mitochondrial energy metabolism (Wikipedia). Cardiolipin biosynthesis occurs mainly in the mitochondria, but there also exists an alternative synthesis route for CDP-diacylglycerol that takes place in the endoplasmic reticulum. This second route may supplement this pathway. All membrane-localized enzymes are coloured dark green in the image. First, dihydroxyacetone phosphate (or glycerone phosphate) from glycolysis is used by the cytosolic enzyme glycerol-3-phosphate dehydrogenase [NAD(+)] to synthesize sn-glycerol 3-phosphate. Second, the mitochondrial outer membrane enzyme glycerol-3-phosphate acyltransferase esterifies an acyl-group to the sn-1 position of sn-glycerol 3-phosphate to form 1-acyl-sn-glycerol 3-phosphate (lysophosphatidic acid or LPA). Third, the enzyme 1-acyl-sn-glycerol-3-phosphate acyltransferase converts LPA into phosphatidic acid (PA or 1,2-diacyl-sn-glycerol 3-phosphate) by esterifying an acyl-group to the sn-2 position of the glycerol backbone. PA is then transferred to the inner mitochondrial membrane to continue cardiolipin synthesis. Fourth, magnesium-dependent phosphatidate cytidylyltransferase catalyzes the conversion of PA into CDP-diacylglycerol. Fifth, CDP-diacylglycerol--glycerol-3-phosphate 3-phosphatidyltransferase synthesizes phosphatidylglycerophosphate (PGP). Sixth, phosphatidylglycerophosphatase and protein-tyrosine phosphatase dephosphorylates PGP to form phosphatidylglycerol (PG). Last, cardiolipin synthase catalyzes the synthesis of cardiolipin by transferring a phosphatidyl group from a second CDP-diacylglycerol to PG. It requires a divalent metal cation cofactor.

## Proteins
Glycerol-3-phosphate dehydrogenase [NAD(+)], cytoplasmic (GPD1, P21695); 1-Acyl-sn-glycerol-3-phosphate acyltransferase epsilon (AGPAT5, Q9NUQ2); Phosphatidate cytidylyltransferase 2 (CDS2, O95674); CDP-diacylglycerol--glycerol-3-phosphate 3-phosphatidyltransferase, mitochondrial (PGS1, Q32NB8); Phosphatidylglycerophosphatase and protein-tyrosine phosphatase 1 (PTPMT1, Q8WUK0); Cardiolipin synthase (CRLS1, Q9UJA2); Glycerol-3-phosphate acyltransferase

## Genes in the diagram
GPAM

## Metabolites
Coenzyme A; Cytidine monophosphate; Cytidine triphosphate; Dihydroxyacetone phosphate; Eicosadienoyl-CoA; Glycerol 3-phosphate; Hydrogen Ion; LysoPA(20:2(11Z,14Z)/0:0); NAD; NADH; PA(20:2(11Z,14Z)/18:4(6Z,9Z,12Z,15Z)); PG(16:0/16:0); Phosphate; Pyrophosphate; Stearidonoyl-CoA; Water

## Reactions among these elements
1. Dihydroxyacetone phosphate + NADH => Glycerol 3-phosphate + NAD; enzyme: Glycerol-3-phosphate dehydrogenase [NAD(+)], cytoplasmic (GPD1)
2. Eicosadienoyl-CoA + Glycerol 3-phosphate => Coenzyme A + LysoPA(20:2(11Z,14Z)/0:0); enzyme: Glycerol-3-phosphate acyltransferase (GPAM)

## References
PMID 16678169, PMID 21173190, PMID 22409430, PMID 16460752, PMID 24549054, PMID 7772607, PMID 14702039, PMID 17974005